Organism: Bos taurus
Category: Metabolic
Propagated by homology from PW044118

## Description
A triglyceride (TG, triacylglycerol, TAG, or triacylglyceride) is an ester derived from glycerol and three fatty acids. Triglycerides are the main constituents of body fat in humans and other animals, as well as vegetable fat. They are also present in the blood to enable the bidirectional transference of adipose fat and blood glucose from the liver, and are a major component of human skin oils. (Wikipedia) De novo biosynthesis of triglycerides is also known as the phosphatidic acid pathway, and it is mainly associated with the liver and adipose tissue. All membrane-localized enzymes are coloured dark green in the image. First, dihydroxyacetone phosphate (or glycerone phosphate) from glycolysis is used by the cytosolic enzyme glycerol-3-phosphate dehydrogenase [NAD(+)] to synthesize sn-glycerol 3-phosphate. Second, the mitochondrial outer membrane enzyme glycerol-3-phosphate acyltransferase esterifies an acyl-group to the sn-1 position of sn-glycerol 3-phosphate to form 1-acyl-sn-glycerol 3-phosphate (lysophosphatidic acid or LPA). The next three steps are localized to the endoplasmic reticulum membrane. The enzyme 1-acyl-sn-glycerol-3-phosphate acyltransferase converts LPA into phosphatidic acid (1,2-diacyl-sn-glycerol 3-phosphate) by esterifying an acyl-group to the sn-2 position of the glycerol backbone. Next, magnesium-dependent phosphatidate phosphatase catalyzes the conversion of phosphatidic acid into diacylglycerol. Last, the enzyme diacylglycerol O-acyltransferase synthesizes triacylglycerol from diacylglycerol and a fatty acyl-CoA.

## Proteins
Glycerol-3-phosphate dehydrogenase [NAD(+)], cytoplasmic (GPD1, Q5EA88)

## Metabolites
Coenzyme A; DG(i-24:0/i-20:0/0:0); Dihydroxyacetone phosphate; Eicosanoyl-CoA; Glycerol 3-phosphate; Hydrogen Ion; Isoeicosanoyl-CoA; Isotetracosanoyl-CoA; LysoPA(i-24:0/0:0); NAD; NADH; PA(i-24:0/i-20:0); Phosphate; TG(i-24:0/i-20:0/20:0); Water

## Reactions among these elements
1. Dihydroxyacetone phosphate + NADH => Glycerol 3-phosphate + NAD; catalyst: Glycerol-3-phosphate dehydrogenase [NAD(+)], cytoplasmic (GPD1)
2. Isotetracosanoyl-CoA + Glycerol 3-phosphate => Coenzyme A + LysoPA(i-24:0/0:0); catalyst: Glycerol-3-phosphate acyltransferase (GNPAT)
3. LysoPA(i-24:0/0:0) + Isoeicosanoyl-CoA => Coenzyme A + PA(i-24:0/i-20:0); catalyst: 1-Acyl-sn-glycerol-3-phosphate acyltransferase
4. PA(i-24:0/i-20:0) + Water => DG(i-24:0/i-20:0/0:0) + Phosphate; catalyst: Phosphatidate phosphatase
5. DG(i-24:0/i-20:0/0:0) + Eicosanoyl-CoA => TG(i-24:0/i-20:0/20:0) + Coenzyme A; catalyst: Diacylglycerol O-acyltransferase

Pathway: De Novo Triacylglycerol Biosynthesis TG(i-24:0/i-20:0/20:0) (PW167999)